Cardiolipin Biosynthesis CL(14:0/16:1(9Z)/16:1(9Z)/20:4(5Z,8Z,11Z,14Z)) (SMP0200144)

Organism: Homo sapiens
Category: Metabolite Pathway / Metabolic

Reactions among these elements
1. Dihydroxyacetone phosphate + NADH => Glycerol 3-phosphate + NAD; catalysed by Glycerol-3-phosphate dehydrogenase [NAD(+)], cytoplasmic (GPD1)
2. CDP-DG(14:0/16:1(9Z)) + Glycerol 3-phosphate => PGP(14:0/16:1(9Z)) + Cytidine monophosphate; catalysed by CDP-diacylglycerol--glycerol-3-phosphate 3-phosphatidyltransferase, mitochondrial
3. Tetradecanoyl-CoA  + Glycerol 3-phosphate => Coenzyme A + LysoPA(14:0/0:0); catalysed by Glycerol-3-phosphate acyltransferase (GPAM), glycerol-3-phosphate acyltransferase
4. LysoPA(14:0/0:0) + Palmitoleyl-CoA => Coenzyme A + PA(14:0/16:1(9Z)); catalysed by 1-Acyl-sn-glycerol-3-phosphate acyltransferase epsilon

Proteins
Glycerol-3-phosphate dehydrogenase [NAD(+)], cytoplasmic (GPD1, P21695); 1-Acyl-sn-glycerol-3-phosphate acyltransferase epsilon (AGPAT5, Q9NUQ2); Phosphatidate cytidylyltransferase 2 (CDS2, O95674); CDP-diacylglycerol--glycerol-3-phosphate 3-phosphatidyltransferase, mitochondrial (PGS1, Q32NB8); Phosphatidylglycerophosphatase and protein-tyrosine phosphatase 1 (PTPMT1, Q8WUK0); Cardiolipin synthase (CRLS1, Q9UJA2); Glycerol-3-phosphate acyltransferase

Genes in the diagram
GPAM

Metabolites
CDP-DG(14:0/16:1(9Z)); CDP-DG(16:1(9Z)/20:4(5Z,8Z,11Z,14Z)); CL(14:0/16:1(9Z)/16:1(9Z)/20:4(5Z,8Z,11Z,14Z)); Coenzyme A; Cytidine monophosphate; Cytidine triphosphate; Dihydroxyacetone phosphate; Glycerol 3-phosphate; Hydrogen Ion; LysoPA(14:0/0:0); NAD; NADH; PA(14:0/16:1(9Z)); Palmitoleyl-CoA; PG(16:0/16:0); PGP(14:0/16:1(9Z)); Phosphate; Pyrophosphate; Tetradecanoyl-CoA ; Water

Description
Cardiolipin (CL) is an important component of the inner mitochondrial membrane where it constitutes about 20% of the total lipid composition. It is essential for the optimal function of numerous enzymes that are involved in mitochondrial energy metabolism (Wikipedia). Cardiolipin biosynthesis occurs mainly in the mitochondria, but there also exists an alternative synthesis route for CDP-diacylglycerol that takes place in the endoplasmic reticulum. This second route may supplement this pathway. All membrane-localized enzymes are coloured dark green in the image. First, dihydroxyacetone phosphate (or glycerone phosphate) from glycolysis is used by the cytosolic enzyme glycerol-3-phosphate dehydrogenase [NAD(+)] to synthesize sn-glycerol 3-phosphate. Second, the mitochondrial outer membrane enzyme glycerol-3-phosphate acyltransferase esterifies an acyl-group to the sn-1 position of sn-glycerol 3-phosphate to form 1-acyl-sn-glycerol 3-phosphate (lysophosphatidic acid or LPA). Third, the enzyme 1-acyl-sn-glycerol-3-phosphate acyltransferase converts LPA into phosphatidic acid (PA or 1,2-diacyl-sn-glycerol 3-phosphate) by esterifying an acyl-group to the sn-2 position of the glycerol backbone. PA is then transferred to the inner mitochondrial membrane to continue cardiolipin synthesis. Fourth, magnesium-dependent phosphatidate cytidylyltransferase catalyzes the conversion of PA into CDP-diacylglycerol. Fifth, CDP-diacylglycerol--glycerol-3-phosphate 3-phosphatidyltransferase synthesizes phosphatidylglycerophosphate (PGP). Sixth, phosphatidylglycerophosphatase and protein-tyrosine phosphatase dephosphorylates PGP to form phosphatidylglycerol (PG). Last, cardiolipin synthase catalyzes the synthesis of cardiolipin by transferring a phosphatidyl group from a second CDP-diacylglycerol to PG. It requires a divalent metal cation cofactor.

References
PMID 16678169, PMID 21173190, PMID 22409430, PMID 18238778, PMID 16460752, PMID 24549054, PMID 7772607, PMID 14702039, PMID 17974005